# Cardiolipin Biosynthesis CL(i-14:0/24:0/24:0/i-24:0) (SMP0345277, PW351018)

Organism: Mus musculus
Category: Metabolite Pathway / Metabolic
Propagated by homology from PW290124

## Description
Cardiolipin (CL) is an important component of the inner mitochondrial membrane where it constitutes about 20% of the total lipid composition. It is essential for the optimal function of numerous enzymes that are involved in mitochondrial energy metabolism (Wikipedia). Cardiolipin biosynthesis occurs mainly in the mitochondria, but there also exists an alternative synthesis route for CDP-diacylglycerol that takes place in the endoplasmic reticulum. This second route may supplement this pathway. All membrane-localized enzymes are coloured dark green in the image. First, dihydroxyacetone phosphate (or glycerone phosphate) from glycolysis is used by the cytosolic enzyme glycerol-3-phosphate dehydrogenase [NAD(+)] to synthesize sn-glycerol 3-phosphate. Second, the mitochondrial outer membrane enzyme glycerol-3-phosphate acyltransferase esterifies an acyl-group to the sn-1 position of sn-glycerol 3-phosphate to form 1-acyl-sn-glycerol 3-phosphate (lysophosphatidic acid or LPA). Third, the enzyme 1-acyl-sn-glycerol-3-phosphate acyltransferase converts LPA into phosphatidic acid (PA or 1,2-diacyl-sn-glycerol 3-phosphate) by esterifying an acyl-group to the sn-2 position of the glycerol backbone. PA is then transferred to the inner mitochondrial membrane to continue cardiolipin synthesis. Fourth, magnesium-dependent phosphatidate cytidylyltransferase catalyzes the conversion of PA into CDP-diacylglycerol. Fifth, CDP-diacylglycerol--glycerol-3-phosphate 3-phosphatidyltransferase synthesizes phosphatidylglycerophosphate (PGP). Sixth, phosphatidylglycerophosphatase and protein-tyrosine phosphatase dephosphorylates PGP to form phosphatidylglycerol (PG). Last, cardiolipin synthase catalyzes the synthesis of cardiolipin by transferring a phosphatidyl group from a second CDP-diacylglycerol to PG. It requires a divalent metal cation cofactor.

## Reactions among these elements
1. Dihydroxyacetone phosphate + NADH => Glycerol 3-phosphate + NAD; enzyme: Glycerol-3-phosphate dehydrogenase [NAD(+)], cytoplasmic (Gpd1)
2. Isotetradecanoyl-CoA + Glycerol 3-phosphate => Coenzyme A + LysoPA(i-14:0/0:0); enzyme: Glycerol-3-phosphate acyltransferase

## Proteins
Glycerol-3-phosphate dehydrogenase [NAD(+)], cytoplasmic (Gpd1, P13707); Glycerol-3-phosphate dehydrogenase [NAD(+)], cytoplasmic (Gpd1, Q5DTS5); 1-Acyl-sn-glycerol-3-phosphate acyltransferase epsilon (Agpat5, Q9D1E8); 1-acyl-sn-glycerol-3-phosphate acyltransferase epsilon (Agpat5, Q8CGN6); Phosphatidate cytidylyltransferase 2 (Cds2, Q99L43); Phosphatidate cytidylyltransferase 2 (Cds2, Q6NSU1); CDP-diacylglycerol--glycerol-3-phosphate 3-phosphatidyltransferase, mitochondrial (Pgs1, Q8BHF7); CDP-diacylglycerol--glycerol-3-phosphate 3-phosphatidyltransferase, mitochondrial (Pgs1, Q8R4R7); Phosphatidylglycerophosphatase and protein-tyrosine phosphatase 1 (Ptpmt1, Q66GT5); Phosphatidylglycerophosphatase and protein-tyrosine phosphatase 1 (Ptpmt1, Q9D622); Glycerol-3-phosphate acyltransferase; Cardiolipin synthase

## Genes in the diagram
Gpam, Crls1

## Metabolites
Coenzyme A; Cytidine monophosphate; Cytidine triphosphate; Dihydroxyacetone phosphate; Glycerol 3-phosphate; Hydrogen Ion; Isotetradecanoyl-CoA; LysoPA(i-14:0/0:0); NAD; NADH; PG(16:0/16:0); Phosphate; Pyrophosphate; Tetracosanoyl-CoA  ; Water

## References
PMID 3027100, PMID 3755721, PMID 3015943, PMID 1721057, PMID 16682971, PMID 16141072